A KEGG organism pathway
Organism: Lactiplantibacillus plantarum B21 (Prokaryotes > Bacteria > Bacilli > Lactiplantibacillus) (part 2 of 5)
Genes are placed on KEGG's reference pathway by orthology. The organism may not use every step.

Reaction sequence 10
2) D-Glucosamine 6-phosphate <=> alpha-D-Glucosamine 1-phosphate. alpha-D-Glucosamine 1-phosphate <=> D-Glucosamine 6-phosphate (R02060, EC 5.4.2.10). Catalysed by phosphoglucosamine mutase: SH83_03320.
3) alpha-D-Glucosamine 1-phosphate <=> N-Acetyl-alpha-D-glucosamine 1-phosphate. Acetyl-CoA + alpha-D-Glucosamine 1-phosphate <=> CoA + N-Acetyl-alpha-D-glucosamine 1-phosphate (R05332, EC 2.3.1.157). Catalysed by bifunctional UDP-N-acetylglucosamine pyrophosphorylase / glucosamine-1-phosphate N-acetyltransferase: SH83_02050.
4) N-Acetyl-alpha-D-glucosamine 1-phosphate <=> UDP-N-acetyl-alpha-D-glucosamine. UTP + N-Acetyl-alpha-D-glucosamine 1-phosphate <=> Diphosphate + UDP-N-acetyl-alpha-D-glucosamine (R00416, EC 2.7.7.23). Catalysed by bifunctional UDP-N-acetylglucosamine pyrophosphorylase / glucosamine-1-phosphate N-acetyltransferase: SH83_02050.
5) UDP-N-acetyl-alpha-D-glucosamine <=> UDP-N-acetyl-3-(1-carboxyvinyl)-D-glucosamine. Phosphoenolpyruvate + UDP-N-acetyl-alpha-D-glucosamine <=> UDP-N-acetyl-3-(1-carboxyvinyl)-D-glucosamine + Orthophosphate (R00660, EC 2.5.1.7). Catalysed by UDP-N-acetylglucosamine 1-carboxyvinyltransferase: SH83_02135, SH83_10120.
6) UDP-N-acetyl-3-(1-carboxyvinyl)-D-glucosamine <=> UDP-N-acetylmuramate. UDP-N-acetylmuramate + NAD+ <=> UDP-N-acetyl-3-(1-carboxyvinyl)-D-glucosamine + NADH + H+ (R03191, EC 1.3.1.98). Catalysed by UDP-N-acetylmuramate dehydrogenase: murB (SH83_03290). Alternatively: UDP-N-acetylmuramate + NADP+ <=> UDP-N-acetyl-3-(1-carboxyvinyl)-D-glucosamine + NADPH + H+ (R03192, EC 1.3.1.98). Catalysed by UDP-N-acetylmuramate dehydrogenase: murB.

Reaction sequence 11
1) Chorismate <=> Anthranilate. Chorismate + Ammonia <=> Anthranilate + Pyruvate + H2O (R00985, EC 4.1.3.27). Catalysed by anthranilate synthase component I: SH83_06865; anthranilate synthase component II: SH83_06870. Alternatively: Chorismate + L-Glutamine <=> Anthranilate + Pyruvate + L-Glutamate (R00986, EC 4.1.3.27). Catalysed by anthranilate synthase component I: SH83_06865; anthranilate synthase component II: SH83_06870.
2) Anthranilate <=> N-(5-Phospho-D-ribosyl)anthranilate. N-(5-Phospho-D-ribosyl)anthranilate + Diphosphate <=> Anthranilate + 5-Phospho-alpha-D-ribose 1-diphosphate (R01073, EC 2.4.2.18). Catalysed by anthranilate phosphoribosyltransferase: SH83_06875.
3) N-(5-Phospho-D-ribosyl)anthranilate <=> 1-(2-Carboxyphenylamino)-1-deoxy-D-ribulose 5-phosphate (R03509, EC 5.3.1.24). Catalysed by phosphoribosylanthranilate isomerase: SH83_06885.
4) 1-(2-Carboxyphenylamino)-1-deoxy-D-ribulose 5-phosphate <=> Indoleglycerol phosphate. 1-(2-Carboxyphenylamino)-1-deoxy-D-ribulose 5-phosphate <=> Indoleglycerol phosphate + CO2 + H2O (R03508, EC 4.1.1.48). Catalysed by indole-3-glycerol phosphate synthase: SH83_06880.
5) Indoleglycerol phosphate <=> L-Tryptophan. L-Serine + Indoleglycerol phosphate <=> L-Tryptophan + D-Glyceraldehyde 3-phosphate + H2O (R02722, EC 4.2.1.20). Catalysed by tryptophan synthase alpha chain: SH83_06895; tryptophan synthase beta chain: SH83_06890.

Reaction sequence 12
1) UDP <=> dUDP. Reaction R02018 (SH83_02740, SH83_02735), as in step 7 of reaction sequence 9.
2) dUDP <=> dUTP. Reaction R02331 (SH83_01015), as in step 8 of reaction sequence 9.
3) dUTP <=> dUMP. dUTP + H2O <=> dUMP + Diphosphate (R02100, EC 3.6.1.23). Catalysed by dUTP diphosphatase: SH83_02630.
4) dUMP <=> dTMP. dUMP + 5,10-Methylenetetrahydrofolate <=> Dihydrofolate + dTMP (R02101, EC 2.1.1.45). Catalysed by thymidylate synthase: SH83_07750.
5) dTMP <=> dTDP. ATP + dTMP <=> ADP + dTDP (R02094, EC 2.7.4.9). Catalysed by dTMP kinase: SH83_02780.
6) dTDP <=> dTTP. ATP + dTDP <=> ADP + dTTP (R02093, EC 2.7.4.6). Catalysed by nucleoside-diphosphate kinase: SH83_01015.

Reaction sequence 13
1) L-Glutamate <=> N-Acetyl-L-glutamate. Acetyl-CoA + L-Glutamate <=> CoA + N-Acetyl-L-glutamate (R00259, EC 2.3.1.1). Catalysed by glutamate N-acetyltransferase / amino-acid N-acetyltransferase: SH83_02220.
2) N-Acetyl-L-glutamate <=> N-Acetyl-L-glutamate 5-phosphate. ATP + N-Acetyl-L-glutamate <=> ADP + N-Acetyl-L-glutamate 5-phosphate (R02649, EC 2.7.2.8). Catalysed by acetylglutamate kinase: SH83_02225.
3) N-Acetyl-L-glutamate 5-phosphate <=> N-Acetyl-L-glutamate 5-semialdehyde. N-Acetyl-L-glutamate 5-semialdehyde + Orthophosphate + NADP+ <=> N-Acetyl-L-glutamate 5-phosphate + NADPH + H+ (R03443, EC 1.2.1.38). Catalysed by N-acetyl-gamma-glutamyl-phosphate reductase: SH83_02215.
4) N-Acetyl-L-glutamate 5-semialdehyde <=> N-Acetylornithine. N-Acetylornithine + 2-Oxoglutarate <=> N-Acetyl-L-glutamate 5-semialdehyde + L-Glutamate (R02283, EC 2.6.1.11). Catalysed by acetylornithine/N-succinyldiaminopimelate aminotransferase: argD (SH83_02230).
5) N-Acetylornithine <=> L-Ornithine. N-Acetylornithine + L-Glutamate <=> L-Ornithine + N-Acetyl-L-glutamate (R02282, EC 2.3.1.35). Catalysed by glutamate N-acetyltransferase / amino-acid N-acetyltransferase: SH83_02220.

Reaction sequence 14
1) IMP <=> Xanthosine 5'-phosphate. IMP + NAD+ + H2O <=> Xanthosine 5'-phosphate + NADH + H+ (R01130, EC 1.1.1.205). Catalysed by IMP dehydrogenase: SH83_13335.
2) Xanthosine 5'-phosphate <=> GMP. ATP + Xanthosine 5'-phosphate + Ammonia <=> AMP + Diphosphate + GMP (R01230, EC 6.3.5.2). Catalysed by GMP synthase (glutamine-hydrolysing): SH83_03685. Alternatively: ATP + Xanthosine 5'-phosphate + L-Glutamine + H2O <=> AMP + Diphosphate + GMP + L-Glutamate (R01231, EC 6.3.5.2). Catalysed by GMP synthase (glutamine-hydrolysing): SH83_03685.
3) GMP <=> GDP. ATP + GMP <=> ADP + GDP (R00332, EC 2.7.4.8). Catalysed by guanylate kinase: SH83_03510, SH83_06705.
4) GDP <=> GTP. ATP + GDP <=> ADP + GTP (R00330, EC 2.7.4.6). Catalysed by nucleoside-diphosphate kinase: SH83_01015.

Reaction sequence 15
1) UMP <=> UDP. ATP + UMP <=> ADP + UDP (R00158, EC 2.7.4.22). Catalysed by uridylate kinase: pyrH (SH83_08460).
2) UDP <=> UTP. ATP + UDP <=> ADP + UTP (R00156, EC 2.7.4.6). Catalysed by nucleoside-diphosphate kinase: SH83_01015.
3) UTP <=> CTP. ATP + UTP + Ammonia <=> ADP + Orthophosphate + CTP (R00571, EC 6.3.4.2). Catalysed by CTP synthase: SH83_02100. Alternatively: ATP + UTP + L-Glutamine + H2O <=> ADP + Orthophosphate + CTP + L-Glutamate (R00573, EC 6.3.4.2). Catalysed by CTP synthase: SH83_02100.
4) CTP <=> CDP. ATP + CDP <=> ADP + CTP (R00570, EC 2.7.4.6). Catalysed by nucleoside-diphosphate kinase: SH83_01015.

Reaction sequence 16
1) Pantothenate <=> D-4'-Phosphopantothenate. ATP + Pantothenate <=> ADP + D-4'-Phosphopantothenate (R03018, EC 2.7.1.33). Catalysed by type I pantothenate kinase: SH83_03680.
2) D-4'-Phosphopantothenate <=> (R)-4'-Phosphopantothenoyl-L-cysteine. CTP + D-4'-Phosphopantothenate + L-Cysteine <=> CMP + Diphosphate + (R)-4'-Phosphopantothenoyl-L-cysteine (R04231, EC 6.3.2.5). Catalysed by phosphopantothenoylcysteine decarboxylase / phosphopantothenate---cysteine ligase: SH83_06715.
3) (R)-4'-Phosphopantothenoyl-L-cysteine <=> Pantetheine 4'-phosphate. (R)-4'-Phosphopantothenoyl-L-cysteine <=> Pantetheine 4'-phosphate + CO2 (R03269, EC 4.1.1.36). Catalysed by phosphopantothenoylcysteine decarboxylase / phosphopantothenate---cysteine ligase: SH83_06715.
4) Pantetheine 4'-phosphate <=> Dephospho-CoA. ATP + Pantetheine 4'-phosphate <=> Diphosphate + Dephospho-CoA (R03035, EC 2.7.7.3). Catalysed by pantetheine-phosphate adenylyltransferase: coaD (SH83_09055).
5) Dephospho-CoA <=> CoA. ATP + Dephospho-CoA <=> ADP + CoA (R00130, EC 2.7.1.24). Catalysed by dephospho-CoA kinase: SH83_06275.

Reaction sequence 17
1) GTP <=> (8S)-3',8-Cyclo-7,8-dihydroguanosine 5'-triphosphate. GTP + S-Adenosyl-L-methionine + Reduced acceptor <=> (8S)-3',8-Cyclo-7,8-dihydroguanosine 5'-triphosphate + 5'-Deoxyadenosine + L-Methionine + Acceptor (R09394, EC 4.1.99.22). Catalysed by GTP 3',8-cyclase: SH83_06120.
2) (8S)-3',8-Cyclo-7,8-dihydroguanosine 5'-triphosphate <=> Precursor Z. (8S)-3',8-Cyclo-7,8-dihydroguanosine 5'-triphosphate + H2O <=> Precursor Z + Diphosphate (R11372, EC 4.6.1.17). Catalysed by cyclic pyranopterin monophosphate synthase: SH83_06180.
3) Precursor Z <=> Molybdopterin. Precursor Z + 2 Thiocarboxy-[sulfur-carrier protein] <=> Molybdopterin + 2 Sulfur-carrier protein (R09395, EC 2.8.1.12). Catalysed by molybdopterin synthase catalytic subunit: SH83_06110.
4) Molybdopterin <=> Adenylated molybdopterin. ATP + Molybdopterin <=> Diphosphate + Adenylated molybdopterin (R09726, EC 2.7.7.75). Catalysed by molybdopterin adenylyltransferase: SH83_06195.
5) Adenylated molybdopterin <=> Molybdoenzyme molybdenum cofactor. Adenylated molybdopterin + Molybdate <=> Molybdoenzyme molybdenum cofactor + AMP + H2O (R09735, EC 2.10.1.1). Catalysed by molybdopterin molybdotransferase: SH83_06190.

Reaction sequence 18
1) IMP <=> N6-(1,2-Dicarboxyethyl)-AMP. GTP + IMP + L-Aspartate <=> GDP + Orthophosphate + N6-(1,2-Dicarboxyethyl)-AMP (R01135, EC 6.3.4.4). Catalysed by adenylosuccinate synthase: SH83_13645.
2) N6-(1,2-Dicarboxyethyl)-AMP <=> AMP. N6-(1,2-Dicarboxyethyl)-AMP <=> Fumarate + AMP (R01083, EC 4.3.2.2). Catalysed by adenylosuccinate lyase: SH83_13640.
3) AMP <=> ADP. ATP + AMP <=> 2 ADP (R00127, EC 2.7.4.3). Catalysed by adenylate kinase: SH83_04375.
4) ADP <=> ATP. ATP + NDP <=> ADP + Nucleoside triphosphate (R00331, EC 2.7.4.6). Catalysed by nucleoside-diphosphate kinase: SH83_01015.

Reaction sequence 19
1) Tetrahydrofolate <=> 5,10-Methylenetetrahydrofolate. 5,10-Methylenetetrahydrofolate + Glycine + H2O <=> Tetrahydrofolate + L-Serine (R00945, EC 2.1.2.1). Catalysed by glycine hydroxymethyltransferase: glyA (SH83_10175).
2) 5,10-Methylenetetrahydrofolate <=> 5,10-Methenyltetrahydrofolate. 5,10-Methylenetetrahydrofolate + NADP+ <=> 5,10-Methenyltetrahydrofolate + NADPH (R01220, EC 1.5.1.5). Catalysed by methylenetetrahydrofolate dehydrogenase (NADP+) / methenyltetrahydrofolate cyclohydrolase: SH83_06645.
3) 5,10-Methenyltetrahydrofolate <=> 10-Formyltetrahydrofolate. 5,10-Methenyltetrahydrofolate + H2O <=> 10-Formyltetrahydrofolate + H+ (R01655, EC 3.5.4.9). Catalysed by methylenetetrahydrofolate dehydrogenase (NADP+) / methenyltetrahydrofolate cyclohydrolase: SH83_06645.
4) 10-Formyltetrahydrofolate <=> Tetrahydrofolate. Tetrahydrofolate + Formate + ATP <=> ADP + Orthophosphate + 10-Formyltetrahydrofolate (R00943, EC 6.3.4.3). Catalysed by formate--tetrahydrofolate ligase: SH83_07390.

Reaction sequence 20
1) D-Galactose <=> alpha-D-Galactose (R10619, EC 5.1.3.3). Catalysed by aldose 1-epimerase: SH83_03345, SH83_07200, SH83_14445.
2) alpha-D-Galactose <=> alpha-D-Galactose 1-phosphate. ATP + alpha-D-Galactose <=> ADP + alpha-D-Galactose 1-phosphate (R01092, EC 2.7.1.6). Catalysed by galactokinase: SH83_14420.
3) alpha-D-Galactose 1-phosphate + UDP-glucose <=> UDP-alpha-D-galactose + D-Glucose 1-phosphate. UDP-glucose + alpha-D-Galactose 1-phosphate <=> D-Glucose 1-phosphate + UDP-alpha-D-galactose (R00955, EC 2.7.7.12). Catalysed by UDPglucose--hexose-1-phosphate uridylyltransferase: SH83_14410.
4) UDP-alpha-D-galactose <=> UDP-glucose. UDP-glucose <=> UDP-alpha-D-galactose (R00291, EC 5.1.3.2). Catalysed by UDP-glucose 4-epimerase: SH83_02810, SH83_08935, SH83_14415.

Reaction sequence 21 (genes listed for only part of it)
1) Acetyl-CoA <=> Malonyl-CoA. ATP + Acetyl-CoA + HCO3- <=> ADP + Orthophosphate + Malonyl-CoA (R00742, EC 6.4.1.2). Catalysed by acetyl-CoA carboxylase, biotin carboxylase subunit: SH83_02575, SH83_06970; acetyl-CoA carboxylase carboxyl transferase subunit alpha: SH83_02585, SH83_06980; acetyl-CoA carboxylase carboxyl transferase subunit beta: SH83_02580, SH83_06975; acetyl-CoA carboxylase biotin carboxyl carrier protein: SH83_01595, SH83_02570, SH83_06960.
2) Malonyl-CoA <=> Malonyl-[acyl-carrier protein]. Malonyl-CoA + Acyl-carrier protein <=> CoA + Malonyl-[acyl-carrier protein] (R01626, EC 2.3.1.39). Catalysed by [acyl-carrier-protein] S-malonyltransferase: SH83_06945.
3) From the substrate of step 1: Acetyl-CoA <=> Acetyl-[acyl-carrier protein]. Reaction R01624. No gene is listed for this step.
4) Acetyl-[acyl-carrier protein] + Malonyl-[acyl-carrier protein] <=> Acetoacetyl-[acp]. Reaction R04355 (SH83_06955), as in step 1 of reaction sequence 1.
  Alternative to steps 3-4: Acetyl-CoA + Malonyl-[acyl-carrier protein] <=> Acetoacetyl-[acp]. Acetyl-CoA + Malonyl-[acyl-carrier protein] <=> Acetoacetyl-[acp] + CoA + CO2 (R10707, EC 2.3.1.180). Catalysed by 3-oxoacyl-[acyl-carrier-protein] synthase III: SH83_02565, SH83_06935.

Reaction sequence 22
1) D-Glucose 1-phosphate <=> dTDP-glucose. dTTP + D-Glucose 1-phosphate <=> Diphosphate + dTDP-glucose (R02328, EC 2.7.7.24). Catalysed by glucose-1-phosphate thymidylyltransferase: SH83_04955, SH83_05035.
2) dTDP-glucose <=> dTDP-4-oxo-6-deoxy-D-glucose. dTDP-glucose <=> dTDP-4-oxo-6-deoxy-D-glucose + H2O (R06513, EC 4.2.1.46). Catalysed by dTDP-glucose 4,6-dehydratase: SH83_04965.
3) dTDP-4-oxo-6-deoxy-D-glucose <=> dTDP-4-dehydro-beta-L-rhamnose (R06514, EC 5.1.3.13). Catalysed by dTDP-4-dehydrorhamnose 3,5-epimerase: SH83_04960.
4) dTDP-4-dehydro-beta-L-rhamnose <=> dTDP-L-rhamnose. dTDP-L-rhamnose + NADP+ <=> dTDP-4-dehydro-beta-L-rhamnose + NADPH + H+ (R02777, EC 1.1.1.133). Catalysed by dTDP-4-dehydrorhamnose reductase: SH83_04970.

Reaction sequence 23 (genes listed for only part of it)
1) D-Glucose 1-phosphate <=> UDP-glucose. UTP + D-Glucose 1-phosphate <=> Diphosphate + UDP-glucose (R00289, EC 2.7.7.9). Catalysed by UTP--glucose-1-phosphate uridylyltransferase: SH83_03005.
2) UDP-glucose <=> Amylose. Reaction R00292. No gene is listed for this step.
3) From the substrate of step 1: D-Glucose 1-phosphate <=> ADP-glucose. ATP + D-Glucose 1-phosphate <=> Diphosphate + ADP-glucose (R00948, EC 2.7.7.27). Catalysed by glucose-1-phosphate adenylyltransferase: glgC (SH83_00095), SH83_00100.
4) ADP-glucose <=> Amylose. ADP-glucose + Amylose <=> ADP + Amylose (R02421, EC 2.4.1.21). Catalysed by starch synthase: SH83_00105.
5) Amylose <=> Starch (R02110, EC 2.4.1.18). Catalysed by 1,4-alpha-glucan branching enzyme: SH83_00090.

Reaction sequence 24
1) 5-(2-Hydroxyethyl)-4-methylthiazole <=> 4-Methyl-5-(2-phosphooxyethyl)thiazole. ATP + 5-(2-Hydroxyethyl)-4-methylthiazole <=> ADP + 4-Methyl-5-(2-phosphooxyethyl)thiazole (R04448, EC 2.7.1.50). Catalysed by hydroxyethylthiazole kinase: SH83_00480.
2) New starting compound: 4-Amino-5-hydroxymethyl-2-methylpyrimidine <=> 4-Amino-2-methyl-5-(phosphooxymethyl)pyrimidine. ATP + 4-Amino-5-hydroxymethyl-2-methylpyrimidine <=> ADP + 4-Amino-2-methyl-5-(phosphooxymethyl)pyrimidine (R03471, EC 2.7.1.49). Catalysed by hydroxymethylpyrimidine/phosphomethylpyrimidine kinase: SH83_00485.
3) 4-Amino-2-methyl-5-(phosphooxymethyl)pyrimidine <=> 4-Amino-5-hydroxymethyl-2-methylpyrimidine diphosphate. ATP + 4-Amino-2-methyl-5-(phosphooxymethyl)pyrimidine <=> ADP + 4-Amino-5-hydroxymethyl-2-methylpyrimidine diphosphate (R04509, EC 2.7.4.7). Catalysed by hydroxymethylpyrimidine/phosphomethylpyrimidine kinase: SH83_00485.
4) 4-Amino-5-hydroxymethyl-2-methylpyrimidine diphosphate + 4-Methyl-5-(2-phosphooxyethyl)thiazole <=> Thiamin monophosphate. 4-Amino-5-hydroxymethyl-2-methylpyrimidine diphosphate + 4-Methyl-5-(2-phosphooxyethyl)thiazole <=> Diphosphate + Thiamin monophosphate (R03223, EC 2.5.1.3). Catalysed by thiamine-phosphate pyrophosphorylase: SH83_00490.

Reaction sequence 25
1) Dimethylallyl diphosphate + Isopentenyl diphosphate <=> Geranyl diphosphate. Dimethylallyl diphosphate + Isopentenyl diphosphate <=> Diphosphate + Geranyl diphosphate (R01658, EC 2.5.1.1). Catalysed by geranylgeranyl diphosphate synthase, type II: SH83_06660.
2) Geranyl diphosphate + Isopentenyl diphosphate <=> trans,trans-Farnesyl diphosphate. Geranyl diphosphate + Isopentenyl diphosphate <=> Diphosphate + trans,trans-Farnesyl diphosphate (R02003, EC 2.5.1.10). Catalysed by geranylgeranyl diphosphate synthase, type II: SH83_06660.
3) trans,trans-Farnesyl diphosphate + Isopentenyl diphosphate <=> Geranylgeranyl diphosphate. trans,trans-Farnesyl diphosphate + Isopentenyl diphosphate <=> Diphosphate + Geranylgeranyl diphosphate (R02061, EC 2.5.1.29). Catalysed by geranylgeranyl diphosphate synthase, type II: SH83_06660.

Reaction sequence 26
1) L-Glutamate <=> L-Glutamyl 5-phosphate. ATP + L-Glutamate <=> ADP + L-Glutamyl 5-phosphate (R00239, EC 2.7.2.11). Catalysed by glutamate 5-kinase: SH83_00070.
2) L-Glutamyl 5-phosphate <=> L-Glutamate 5-semialdehyde. L-Glutamate 5-semialdehyde + Orthophosphate + NADP+ <=> L-Glutamyl 5-phosphate + NADPH + H+ (R03313, EC 1.2.1.41). Catalysed by glutamate-5-semialdehyde dehydrogenase: proA (SH83_00075).
3) L-Glutamate 5-semialdehyde <=> (S)-1-Pyrroline-5-carboxylate. L-Glutamate 5-semialdehyde <=> (S)-1-Pyrroline-5-carboxylate + H2O (R03314). Non-enzymatic.
4) (S)-1-Pyrroline-5-carboxylate <=> L-Proline. L-Proline + NADP+ <=> (S)-1-Pyrroline-5-carboxylate + NADPH + H+ (R01251, EC 1.5.1.2). Catalysed by pyrroline-5-carboxylate reductase: SH83_02400.

Reaction sequence 27
1) Carbamoyl phosphate + L-Ornithine <=> L-Citrulline. Carbamoyl phosphate + L-Ornithine <=> Orthophosphate + L-Citrulline (R01398, EC 2.1.3.3). Catalysed by ornithine carbamoyltransferase: SH83_02235.
2) L-Citrulline + L-Aspartate <=> N-(L-Arginino)succinate. ATP + L-Citrulline + L-Aspartate <=> AMP + Diphosphate + N-(L-Arginino)succinate (R01954, EC 6.3.4.5). Catalysed by argininosuccinate synthase: SH83_03120.
3) N-(L-Arginino)succinate <=> L-Arginine + Fumarate. N-(L-Arginino)succinate <=> Fumarate + L-Arginine (R01086, EC 4.3.2.1). Catalysed by argininosuccinate lyase: SH83_03125.

Reaction sequence 28
1) L-Serine <=> O-Acetyl-L-serine. L-Serine + Acetyl-CoA <=> O-Acetyl-L-serine + CoA (R00586, EC 2.3.1.30). Catalysed by serine O-acetyltransferase: SH83_01070.
2) O-Acetyl-L-serine + Hydrogen sulfide <=> L-Cysteine. O-Acetyl-L-serine + Hydrogen sulfide <=> L-Cysteine + Acetate (R00897, EC 2.5.1.47). Catalysed by cysteine synthase: SH83_01080.

Reaction sequence 29
1) Acetyl-CoA <=> Acetyl phosphate. Acetyl-CoA + Orthophosphate <=> CoA + Acetyl phosphate (R00230, EC 2.3.1.8). Catalysed by phosphate acetyltransferase: SH83_03260.
2) Acetyl phosphate <=> Acetate. ATP + Acetate <=> ADP + Acetyl phosphate (R00315, EC 2.7.2.1). Catalysed by acetate kinase: SH83_00895, SH83_01335, SH83_09635.

Reaction sequence 30 (genes listed for only part of it)
1) GTP <=> Formamidopyrimidine nucleoside triphosphate. GTP + H2O <=> Formamidopyrimidine nucleoside triphosphate (R00428, EC 3.5.4.16). Catalysed by GTP cyclohydrolase IA: SH83_13740.
2) Formamidopyrimidine nucleoside triphosphate <=> 2,5-Diaminopyrimidine nucleoside triphosphate. Formamidopyrimidine nucleoside triphosphate + H2O <=> 2,5-Diaminopyrimidine nucleoside triphosphate + Formate (R05046, EC 3.5.4.16). Catalysed by GTP cyclohydrolase IA: SH83_13740.
3) 2,5-Diaminopyrimidine nucleoside triphosphate <=> 2,5-Diamino-6-(5'-triphosphoryl-3',4'-trihydroxy-2'-oxopentyl)-amino-4-oxopyrimidine (R05048, EC 3.5.4.16). Catalysed by GTP cyclohydrolase IA: SH83_13740.
4) 2,5-Diamino-6-(5'-triphosphoryl-3',4'-trihydroxy-2'-oxopentyl)-amino-4-oxopyrimidine <=> 7,8-Dihydroneopterin 3'-triphosphate. 7,8-Dihydroneopterin 3'-triphosphate + H2O <=> 2,5-Diamino-6-(5'-triphosphoryl-3',4'-trihydroxy-2'-oxopentyl)-amino-4-oxopyrimidine (R04639, EC 3.5.4.16). Catalysed by GTP cyclohydrolase IA: SH83_13740.
5) 7,8-Dihydroneopterin 3'-triphosphate <=> Dihydroneopterin phosphate. Reaction R04638. No gene is listed for this step.
6) Dihydroneopterin phosphate <=> 7,8-Dihydroneopterin. Reaction R04621. No gene is listed for this step.
7) 7,8-Dihydroneopterin <=> 6-(Hydroxymethyl)-7,8-dihydropterin. 7,8-Dihydroneopterin <=> Glycolaldehyde + 6-(Hydroxymethyl)-7,8-dihydropterin (R03504, EC 4.1.2.25). Catalysed by 7,8-dihydroneopterin aldolase/epimerase/oxygenase: SH83_13750.
8) 6-(Hydroxymethyl)-7,8-dihydropterin <=> 6-Hydroxymethyl-7,8-dihydropterin diphosphate. ATP + 6-(Hydroxymethyl)-7,8-dihydropterin <=> AMP + 6-Hydroxymethyl-7,8-dihydropterin diphosphate (R03503, EC 2.7.6.3). Catalysed by 2-amino-4-hydroxy-6-hydroxymethyldihydropteridine diphosphokinase: SH83_13745.
9) From the product of step 7: 6-(Hydroxymethyl)-7,8-dihydropterin <=> Dihydropteroate. 6-(Hydroxymethyl)-7,8-dihydropterin + 4-Aminobenzoate <=> Dihydropteroate + H2O (R03066, EC 2.5.1.15). Catalysed by dihydropteroate synthase: SH83_13725.
10) From the product of step 8: 6-Hydroxymethyl-7,8-dihydropterin diphosphate <=> Dihydropteroate. 6-Hydroxymethyl-7,8-dihydropterin diphosphate + 4-Aminobenzoate <=> Diphosphate + Dihydropteroate (R03067, EC 2.5.1.15). Catalysed by dihydropteroate synthase: SH83_13725.
11) Dihydropteroate <=> Dihydrofolate. ATP + Dihydropteroate + L-Glutamate <=> ADP + Orthophosphate + Dihydrofolate (R02237, EC 6.3.2.12, 6.3.2.17). Catalysed by dihydrofolate synthase / folylpolyglutamate synthase: SH83_09950, SH83_13735.
12) Dihydrofolate <=> Tetrahydrofolate. Tetrahydrofolate + NAD+ <=> Dihydrofolate + NADH + H+ (R00936, EC 1.5.1.3). Catalysed by dihydrofolate reductase: SH83_07745. Alternatively: Tetrahydrofolate + NADP+ <=> Dihydrofolate + NADPH + H+ (R00939, EC 1.5.1.3). Catalysed by dihydrofolate reductase: SH83_07745.

Reaction sequence 31 (genes listed for only part of it)
1) L-Aspartate <=> 4-Phospho-L-aspartate. Reaction R00480 (SH83_04065, SH83_09900), as in step 1 of reaction sequence 6.
2) 4-Phospho-L-aspartate <=> L-Aspartate 4-semialdehyde. Reaction R02291 (SH83_10905), as in step 2 of reaction sequence 6.
3) L-Aspartate 4-semialdehyde <=> (2S,4S)-4-Hydroxy-2,3,4,5-tetrahydrodipicolinate. Reaction R10147 (SH83_09010, SH83_11315), as in step 3 of reaction sequence 6.
4) (2S,4S)-4-Hydroxy-2,3,4,5-tetrahydrodipicolinate <=> 2,3,4,5-Tetrahydrodipicolinate. Reaction R04198 (SH83_07770), as in step 4 of reaction sequence 6. Alternatively: Reaction R04199 (SH83_07770), as in step 4 of reaction sequence 6.
5) 2,3,4,5-Tetrahydrodipicolinate <=> N-Succinyl-2-L-amino-6-oxoheptanedioate. Reaction R04365. No gene is listed for this step.
6) N-Succinyl-2-L-amino-6-oxoheptanedioate <=> N-Succinyl-LL-2,6-diaminoheptanedioate. N-Succinyl-LL-2,6-diaminoheptanedioate + 2-Oxoglutarate <=> N-Succinyl-2-L-amino-6-oxoheptanedioate + L-Glutamate (R04475, EC 2.6.1.17). Catalysed by acetylornithine/N-succinyldiaminopimelate aminotransferase: argD.
7) N-Succinyl-LL-2,6-diaminoheptanedioate <=> LL-2,6-Diaminoheptanedioate. N-Succinyl-LL-2,6-diaminoheptanedioate + H2O <=> Succinate + LL-2,6-Diaminoheptanedioate (R02734, EC 3.5.1.18). Catalysed by succinyl-diaminopimelate desuccinylase: SH83_07970, SH83_12030.
8) LL-2,6-Diaminoheptanedioate <=> meso-2,6-Diaminoheptanedioate. Reaction R02735 (SH83_09250), as in step 8 of reaction sequence 6.
9) meso-2,6-Diaminoheptanedioate <=> L-Lysine. Reaction R00451 (SH83_07140), as in step 9 of reaction sequence 6.

Reaction sequence 32 (genes listed for only part of it)
1) Malonyl-[acyl-carrier protein] <=> Malonyl-[acp] methyl ester. Reaction R09543. No gene is listed for this step.
2) Malonyl-[acp] methyl ester <=> 3-Ketoglutaryl-[acp] methyl ester. Malonyl-[acp] methyl ester + Malonyl-[acyl-carrier protein] <=> 3-Ketoglutaryl-[acp] methyl ester + CO2 + Acyl-carrier protein (R10115, EC 2.3.1.179). Catalysed by 3-oxoacyl-[acyl-carrier-protein] synthase II: SH83_06955.
3) 3-Ketoglutaryl-[acp] methyl ester <=> 3-Hydroxyglutaryl-[acp] methyl ester. 3-Ketoglutaryl-[acp] methyl ester + NADPH + H+ <=> 3-Hydroxyglutaryl-[acp] methyl ester + NADP+ (R10116, EC 1.1.1.100). Catalysed by 3-oxoacyl-[acyl-carrier protein] reductase: SH83_06950, SH83_11640.
4) 3-Hydroxyglutaryl-[acp] methyl ester <=> Enoylglutaryl-[acp] methyl ester. 3-Hydroxyglutaryl-[acp] methyl ester <=> Enoylglutaryl-[acp] methyl ester + H2O (R10117, EC 4.2.1.59). Catalysed by 3-hydroxyacyl-[acyl-carrier-protein] dehydratase: SH83_06930, SH83_06965.
5) Enoylglutaryl-[acp] methyl ester <=> Glutaryl-[acp] methyl ester. Enoylglutaryl-[acp] methyl ester + NADPH + H+ <=> Glutaryl-[acp] methyl ester + NADP+ (R10118, EC 1.3.1.10). Catalysed by enoyl-[acyl-carrier protein] reductase I: SH83_06985.
6) Glutaryl-[acp] methyl ester <=> 3-Ketopimeloyl-[acp] methyl ester. Glutaryl-[acp] methyl ester + Malonyl-[acyl-carrier protein] <=> 3-Ketopimeloyl-[acp] methyl ester + CO2 + Acyl-carrier protein (R10119, EC 2.3.1.179). Catalysed by 3-oxoacyl-[acyl-carrier-protein] synthase II: SH83_06955.
7) 3-Ketopimeloyl-[acp] methyl ester <=> 3-Hydroxypimeloyl-[acp] methyl ester. 3-Ketopimeloyl-[acp] methyl ester + NADPH + H+ <=> 3-Hydroxypimeloyl-[acp] methyl ester + NADP+ (R10120, EC 1.1.1.100). Catalysed by 3-oxoacyl-[acyl-carrier protein] reductase: SH83_06950, SH83_11640.
8) 3-Hydroxypimeloyl-[acp] methyl ester <=> Enoylpimeloyl-[acp] methyl ester. 3-Hydroxypimeloyl-[acp] methyl ester <=> Enoylpimeloyl-[acp] methyl ester + H2O (R10121, EC 4.2.1.59). Catalysed by 3-hydroxyacyl-[acyl-carrier-protein] dehydratase: SH83_06930, SH83_06965.
9) Enoylpimeloyl-[acp] methyl ester <=> Pimeloyl-[acyl-carrier protein] methyl ester. Enoylpimeloyl-[acp] methyl ester + NADPH + H+ <=> Pimeloyl-[acyl-carrier protein] methyl ester + NADP+ (R10122, EC 1.3.1.10). Catalysed by enoyl-[acyl-carrier protein] reductase I: SH83_06985.
10) Pimeloyl-[acyl-carrier protein] methyl ester <=> Pimeloyl-[acyl-carrier protein]. Reaction R09725. No gene is listed for this step.

Reaction sequence 33 (genes listed for only part of it)
1) Phosphoenolpyruvate + D-Erythrose 4-phosphate <=> 2-Dehydro-3-deoxy-D-arabino-heptonate 7-phosphate. Phosphoenolpyruvate + D-Erythrose 4-phosphate + H2O <=> 2-Dehydro-3-deoxy-D-arabino-heptonate 7-phosphate + Orthophosphate (R01826, EC 2.5.1.54). Catalysed by 3-deoxy-7-phosphoheptulonate synthase: SH83_04490.
2) 2-Dehydro-3-deoxy-D-arabino-heptonate 7-phosphate <=> 3-Dehydroquinate. 2-Dehydro-3-deoxy-D-arabino-heptonate 7-phosphate <=> 3-Dehydroquinate + Orthophosphate (R03083, EC 4.2.3.4). Catalysed by 3-dehydroquinate synthase: SH83_04495.
3) 3-Dehydroquinate <=> 3-Dehydroshikimate. 3-Dehydroquinate <=> 3-Dehydroshikimate + H2O (R03084, EC 4.2.1.10). Catalysed by 3-dehydroquinate dehydratase I: SH83_11790, SH83_14475.
4) 3-Dehydroshikimate <=> Shikimate. Reaction R02413. No gene is listed for this step.
5) Shikimate <=> Shikimate 3-phosphate. ATP + Shikimate <=> ADP + Shikimate 3-phosphate (R02412, EC 2.7.1.71). Catalysed by shikimate kinase: SH83_08370.
6) Shikimate 3-phosphate <=> 5-O-(1-Carboxyvinyl)-3-phosphoshikimate. Phosphoenolpyruvate + Shikimate 3-phosphate <=> Orthophosphate + 5-O-(1-Carboxyvinyl)-3-phosphoshikimate (R03460, EC 2.5.1.19). Catalysed by 3-phosphoshikimate 1-carboxyvinyltransferase: SH83_08380.
7) 5-O-(1-Carboxyvinyl)-3-phosphoshikimate <=> Chorismate. 5-O-(1-Carboxyvinyl)-3-phosphoshikimate <=> Chorismate + Orthophosphate (R01714, EC 4.2.3.5). Catalysed by chorismate synthase: SH83_08390.

Reaction sequence 34
1) L-Glutamine <=> Carbamoyl phosphate. 2 ATP + L-Glutamine + HCO3- + H2O <=> 2 ADP + Orthophosphate + L-Glutamate + Carbamoyl phosphate (R00575, EC 6.3.5.5). Catalysed by carbamoyl-phosphate synthase large subunit: SH83_02205, SH83_07415, SH83_11370; carbamoyl-phosphate synthase small subunit: SH83_02210, SH83_07410, SH83_11375.
2) Carbamoyl phosphate <=> N-Carbamoyl-L-aspartate. Carbamoyl phosphate + L-Aspartate <=> Orthophosphate + N-Carbamoyl-L-aspartate (R01397, EC 2.1.3.2). Catalysed by aspartate carbamoyltransferase catalytic subunit: SH83_11385.
3) N-Carbamoyl-L-aspartate <=> (S)-Dihydroorotate. (S)-Dihydroorotate + H2O <=> N-Carbamoyl-L-aspartate (R01993, EC 3.5.2.3). Catalysed by dihydroorotase: SH83_01050, SH83_11380.
4) (S)-Dihydroorotate <=> Orotate. (S)-Dihydroorotate + NAD+ <=> Orotate + H+ + NADH (R01869, EC 1.3.1.14). Catalysed by dihydroorotate dehydrogenase (NAD+) catalytic subunit: SH83_11365.
5) Orotate + 5-Phospho-alpha-D-ribose 1-diphosphate <=> Orotidine 5'-phosphate. Orotidine 5'-phosphate + Diphosphate <=> Orotate + 5-Phospho-alpha-D-ribose 1-diphosphate (R01870, EC 2.4.2.10). Catalysed by orotate phosphoribosyltransferase: SH83_11355.
6) Orotidine 5'-phosphate <=> UMP. Orotidine 5'-phosphate <=> UMP + CO2 (R00965, EC 4.1.1.23). Catalysed by orotidine-5'-phosphate decarboxylase: SH83_11360.

Reaction sequence 35 (genes listed for only part of it)
1) Acetyl-CoA <=> Acetoacetyl-CoA. Reaction R00238. No gene is listed for this step.
2) Acetoacetyl-CoA + Acetyl-CoA <=> (S)-3-Hydroxy-3-methylglutaryl-CoA. (S)-3-Hydroxy-3-methylglutaryl-CoA + CoA <=> Acetyl-CoA + H2O + Acetoacetyl-CoA (R01978, EC 2.3.3.10). Catalysed by hydroxymethylglutaryl-CoA synthase: SH83_08520.

The pathway described above: Metabolic pathways - Lactiplantibacillus plantarum B21
KEGG pathway lpb01100
